One subsystem of Path2Models BMID000000140560, a genome-scale metabolic model of Geobacillus thermoleovorans CCB_US3_UF5: 20 reactions and 28 genes.
The model assigns no subsystems; reactions are grouped by the KEGG pathway of their KEGG reaction, so a group may be only a fragment of its pathway. Arrows are two-way because the pipeline did not curate directions.

- D-fructofuranose 1,6-bisphosphate(4-) <=> D-glyceraldehyde 3-phosphate + glycerone phosphate in the intracellular. D-fructose-1,6-bisphosphate D-glyceraldehyde-3-phosphate-lyase (glycerone-phosphate-forming) (EC 4.1.2.13), encoded by GTCCBUS3UF5_38010 or MetaCyc_GJY8_3881_MONOMER.
- H(+) + NADH(2-) + 3-phosphonato-D-glyceroyl phosphate(4-) <=> D-glyceraldehyde 3-phosphate + NAD(+) + phosphate in the intracellular. D-glyceraldehyde-3-phosphate:NAD+ oxidoreductase (phosphorylating) (EC 1.2.1.12, 1.2.1.13, 1.2.1.59), encoded by GTCCBUS3UF5_30710 or GTCCBUS3UF5_34240 or MetaCyc_GJY8_3134_MONOMER or MetaCyc_GJY8_3504_MONOMER.
- glycerone phosphate <=> D-glyceraldehyde 3-phosphate in the intracellular. D-glyceraldehyde-3-phosphate aldose-ketose-isomerase (EC 5.3.1.1), encoded by GTCCBUS3UF5_34220 or MetaCyc_GJY8_3502_MONOMER.
- sedoheptulose 7-phosphate(2-) + D-glyceraldehyde 3-phosphate <=> D-xylulose 5-phosphate(2-) + D-ribose 5-phosphate in the intracellular. Sedoheptulose-7-phosphate:D-glyceraldehyde-3-phosphate glycolaldehyde transferase (EC 2.2.1.1), encoded by GTCCBUS3UF5_15330 or MetaCyc_GJY8_856_MONOMER.
- D-ribulose 5-phosphate(2-) <=> D-ribose 5-phosphate in the intracellular. D-ribose-5-phosphate aldose-ketose-isomerase (EC 5.3.1.20, 5.3.1.6), encoded by GTCCBUS3UF5_37840 or MetaCyc_GJY8_3864_MONOMER.
- D-xylulose 5-phosphate(2-) <=> D-ribulose 5-phosphate(2-) in the intracellular. D-Ribulose-5-phosphate 3-epimerase (EC 5.1.3.1), encoded by GTCCBUS3UF5_13660 or MetaCyc_GJY8_1420_MONOMER.
- D-xylulose 5-phosphate(2-) + D-erythrose 4-phosphate(2-) <=> D-glyceraldehyde 3-phosphate + beta-D-fructofuranose 6-phosphate(2-) in the intracellular. D-Fructose 6-phosphate:D-glyceraldehyde-3-phosphate glycolaldehyde transferase (EC 2.2.1.1), encoded by GTCCBUS3UF5_15330 or MetaCyc_GJY8_856_MONOMER.
- H(+) + 3-phosphonato-D-glyceroyl phosphate(4-) + NADPH <=> NADP(+) + D-glyceraldehyde 3-phosphate + phosphate in the intracellular. D-glyceraldehyde-3-phosphate:NADP+ oxidoreductase (phosphorylating) (EC 1.2.1.13, 1.2.1.59), encoded by GTCCBUS3UF5_30710 or GTCCBUS3UF5_34240 or MetaCyc_GJY8_3134_MONOMER or MetaCyc_GJY8_3504_MONOMER.
- H2O + acetyl phosphate(2-) + D-glyceraldehyde 3-phosphate <=> D-xylulose 5-phosphate(2-) + phosphate in the intracellular. D-Xylulose 5-phosphate D-glyceraldehyde-3-phosphate-lyase (adding phosphate; acetyl-phosphate-forming) (EC 4.1.2.22, 4.1.2.9), no gene assigned.
- H(+) + oxaloacetate + NADPH <=> NADP(+) + (S)-malate in the intracellular. (S)-malate:NADP+ oxidoreductase (EC 1.1.1.299, 1.1.1.82), encoded by GTCCBUS3UF5_30790 or MetaCyc_GJY8_3142_MONOMER.
- H(+) + NADH(2-) + oxaloacetate <=> NAD(+) + (S)-malate in the intracellular. (S)-malate:NAD+ oxidoreductase (EC 1.1.1.299, 1.1.1.37, 1.1.1.38), encoded by GTCCBUS3UF5_30790.
- NAD(+) + (S)-malate <=> NADH(2-) + CO(2) + pyruvate in the intracellular. (S)-malate:NAD+ oxidoreductase (decarboxylating) (EC 1.1.1.38, 1.1.1.39, 1.1.1.40, 4.1.1.3), encoded by GTCCBUS3UF5_16720 or GTCCBUS3UF5_17700 or MetaCyc_GJY8_3142_MONOMER.
- CO(2) + ADP + phosphoenolpyruvate <=> ATP + oxaloacetate in the intracellular. ATP:oxaloacetate carboxy-lyase (transphosphorylating;phosphoenolpyruvate-forming) (EC 4.1.1.49), encoded by GTCCBUS3UF5_32080 or MetaCyc_GJY8_3271_MONOMER.
- oxaloacetate + L-glutamate <=> 2-oxoglutarate + L-aspartate(1-) in the intracellular. L-Aspartate:2-oxoglutarate aminotransferase (EC 2.6.1.1), encoded by GTCCBUS3UF5_24590.
- pyruvate + L-glutamate <=> 2-oxoglutarate + L-alanine zwitterion in the intracellular. L-Alanine:2-oxoglutarate aminotransferase (EC 2.6.1.2), encoded by GTCCBUS3UF5_30970 or GTCCBUS3UF5_38610 or GTCCBUS3UF5_24590.
- H(+) + oxaloacetate + phosphate <=> CO(2) + H2O + phosphoenolpyruvate in the intracellular. phosphate:oxaloacetate carboxy-lyase (adding phosphate;phosphoenolpyruvate-forming) (EC 4.1.1.31), encoded by GTCCBUS3UF5_32080.
- CO(2) + pyruvate + NADPH <=> NADP(+) + (S)-malate in the intracellular. (S)-Malate:NADP+ oxidoreductase(oxaloacetate-decarboxylating) (EC 1.1.1.38, 1.1.1.39, 1.1.1.40, 4.1.1.3), encoded by MetaCyc_GJY8_3142_MONOMER.
- H2O + D-fructofuranose 1,6-bisphosphate(4-) <=> beta-D-fructofuranose 6-phosphate(2-) + phosphate in the intracellular. D-Fructose-1,6-bisphosphate 1-phosphohydrolase (EC 3.1.3.11), encoded by GTCCBUS3UF5_37980 or GTCCBUS3UF5_30850 or MetaCyc_GJY8_3878_MONOMER.
- D-erythrose 4-phosphate(2-) + glycerone phosphate <=> sedoheptulose 1,7-bisphosphate(4-) in the intracellular. Sedoheptulose 1,7-bisphosphate D-glyceraldehyde-3-phosphate-lyase (EC 4.1.2.-, 4.1.2.13), encoded by GTCCBUS3UF5_38010.
- 3-phosphonato-D-glyceroyl phosphate(4-) + ADP <=> 3-phospho-D-glycerate + ATP in the intracellular. ATP:3-phospho-D-glycerate 1-phosphotransferase (EC 2.7.2.3), encoded by GTCCBUS3UF5_34230 or MetaCyc_GJY8_3503_MONOMER.

Subsystem: Carbon fixation in photosynthetic organisms